Gut microbiome atlas model msp_0464: Riboflavin metabolism
Organism: [Eubacterium] ramulus 2 (metagenomic species pangenome msp_0464)
11 reactions.
The model file names no subsystems; reactions are grouped by the subsystem or pathway that their identifiers have in BiGG, VMH, KEGG or MetaCyc, so a group may be only a fragment of its pathway.

reaction | equation | compartment | EC | gene rule | PMID
GTP 7,8-8,9-dihydrolase (pyrophosphate-forming) | 3 H2O + GTP → PPi + Formate + H+ + 2,5-Diamino-6-(5'-phosphoribosylamino)-4-pyrimidineone | cytosol | 3.5.4.25 | - | -
2,5-Diamino-6-hydroxy-4-(5-phosphoribosylamino)-pyrimidine | H2O + H+ + 2,5-Diamino-6-(5'-phosphoribosylamino)-4-pyrimidineone → NH3 + 5-Amino-6--5-phosphoribosylaminouracil | cytosol | 3.5.4.26 | - | -
5-amino-6-(5-phosphoribitylamino)uracil:NADP+ 1'-oxidoreductase | NADPH + H+ + 5-Amino-6--5-phosphoribosylaminouracil → NADP + 5-Amino-6--5-phosphoribitylaminouracil | cytosol | 1.1.1.193 | - | -
pyrimidine phosphatase | H2O + 5-Amino-6--5-phosphoribitylaminouracil → Phosphate + H+ + 4--1-D-Ribitylamino-5-aminouracil | cytosol | 3.1.3.- | - | -
6,7-Dimethyl-8-(1-D-ribityl)lumazine:6,7-dimethyl-8-(1-D-ribityl) | 4--1-D-Ribitylamino-5-aminouracil + 3-4-dihydroxy-2-butanone4-phosphate ⇌ 2 H2O + Phosphate + H+ + 6-7-Dimethyl-8--1-D-ribityllumazine | cytosol | 2.5.1.9 | - | -
6,7-Dimethyl-8-(1-D-ribityl)lumazine:6,7-dimethyl-8-(1-D-ribityl) | 2 6-7-Dimethyl-8--1-D-ribityllumazine → Riboflavin + 4--1-D-Ribitylamino-5-aminouracil | cytosol | 2.5.1.9 | - | -
ATP:riboflavin 5'-phosphotransferase | ATP + Riboflavin → ADP + FMN | cytosol | 2.7.1.26 | - | -
FAD nucleotidohydrolase | AMP + FMN → H2O + FAD | cytosol | 3.6.1.9, 3.6.1.18 | - | -
ATP:FMN adenylyltransferase | ATP + FMN → PPi + FAD | cytosol | 2.7.7.2 | - | -
Riboflavin-5-phosphate phosphohydrolase (acid optimum) | H2O + FMN → Phosphate + H+ + Riboflavin | cytosol | 3.1.3.2 | - | -
3,4-Dihydroxy-2-butanone 4-phosphate synthase | D-Ribulose5-phosphate → Formate + H+ + 3-4-dihydroxy-2-butanone4-phosphate | cytosol | 4.1.99.12 | - | -